Sphingolipid metabolism in Lactiplantibacillus plantarum
Subsystem of Lactobacillus plantarum strain 1 (Tjmoutinho/Lactobacillus), a genome-scale metabolic model of Lactiplantibacillus plantarum. It holds 5 reactions and 4 genes.
The model file names no subsystems; reactions are grouped by the subsystem or pathway that their identifiers have in BiGG, VMH, KEGG or MetaCyc, so a group may be only a fragment of its pathway.

- H2O + LacCer <-> Galactose + Glucocerebroside in the cytosol. beta-D-Galactosyl-1,4-beta-D-glucosylceramide galactohydrolase (EC 3.2.1.23), encoded by 1590_._271_._peg_._3099.
- H2O + LacCer <-> beta D-Galactose + Glucocerebroside in the cytosol. beta-D-Galactosyl-1,4-beta-D-glucosylceramide galactohydrolase (EC 3.2.1.23), encoded by 1590_._271_._peg_._3099.
- H2O + Sphingomyelin <-> H+ + Ceramide + Phosphocholine in the cytosol. Sphingomyelin cholinephosphohydrolase (EC 3.1.4.12), encoded by 1590_._271_._peg_._3040.
- Neu5Ac + Cerebroside <-> H2O + GM4 in the cytosol. Acylneuraminyl hydrolase (EC 3.2.1.18), encoded by 1590_._271_._peg_._15.
- CDPcholine + Sphingoid <-> CMP + H+ + Sphingosyl-phosphocholine in the cytosol. CDPcholine:sphingosine cholinephosphotransferase (EC 2.7.8.10), encoded by 1590_._271_._peg_._1743.